workspaceFinalTests12thSep (franciscozorrilla/Chalmers-iGEM2018): Porphyrin and chlorophyll metabolism
Organism: an organism or community that the file does not name
13 reactions and 14 genes.

reaction | equation | compartment | EC | gene rule | PMID
r_0081: 5-aminolevulinate synthase | H+ + L-glycine + succinyl-CoA -> 5-aminolevulinate + CO2 + CoA | system | 2.3.1.37 | KQC44752.1 | -
r_0935: porphobilinogen synthase | 2 5-aminolevulinate -> H+ + 2 H2O + porphobilinogen | system | 4.2.1.24 | KQC43916.1 | -
r_0557: hydroxymethylbilane synthase | H2O + 4 porphobilinogen -> 4 ammonium + preuroporphyrinogen | system | 2.5.1.61 | KQC45148.1 | -
r_1083: uroporphyrinogen-III synthase | preuroporphyrinogen -> H2O + uroporphyrinogen III | system | 4.2.1.75 | KQC40895.1 | -
r_1081: uroporphyrinogen decarboxylase (uroporphyrinogen III) | 4 H+ + uroporphyrinogen III -> 4 CO2 + coproporphyrinogen III | system | 4.1.1.37 | KQC44927.1 | -
r_0304: coproporphyrinogen oxidase (O2 required) | coproporphyrinogen III + 2 H+ + oxygen -> 2 CO2 + 2 H2O + protoporphyrinogen | system | 1.3.3.3 | KQC44930.1 | -
r_0942: protoporphyrinogen oxidase | 3 oxygen + 2 protoporphyrinogen -> 6 H2O + 2 protoporphyrin | system | 1.3.3.4 | KQC44325.1 | -
r_0436: ferrochelatase | iron(2+) + protoporphyrin -> ferroheme b + 2 H+ | system | 4.99.1.1 | KQC40984.1 | -
r_0531: Heme O synthase | farnesyl diphosphate + ferroheme b + H2O -> diphosphate + heme o | system | 2.5.1.- | KQC40463.1 | -
r_1082: uroporphyrinogen methyltransferase | 2 S-adenosyl-L-methionine + uroporphyrinogen III -> H+ + precorrin-2 + 2 S-adenosyl-L-homocysteine | system | 2.1.1.107 | KQC42566.1 | -
r_0998: sirohydrochlorin dehydrogenase | NAD + precorrin-2 -> H+ + NADH + sirohydrochlorin | system | 1.3.1.76, 4.99.1.4 | KQC45612.1 | -
r_0999: sirohydrochlorin ferrochetalase | iron(2+) + sirohydrochlorin -> 3 H+ + siroheme | system | 1.3.1.76, 4.99.1.4 | KQC45612.1 | -
r_0479: glutamyl-tRNA synthetase | ATP + L-glutamate + tRNA(Glu) -> AMP + diphosphate + Glu-tRNA(Glu) | system | 6.1.1.17 | KQC40990.1 or KQC41168.1 or KQC44088.1 | -

Genes: KQC44752.1, KQC44930.1, KQC40984.1, KQC40990.1, KQC41168.1, KQC44088.1, KQC40463.1, KQC45148.1, KQC43916.1, KQC44325.1, KQC45612.1, KQC44927.1, KQC42566.1, KQC40895.1